Path2Models BMID000000140493: Betalain biosynthesis
Organism: Methanocaldococcus jannaschii (strain ATCC 43067 / DSM 2661 / JAL-1 / JCM 10045 / NBRC 100440)
1 reaction and 1 gene.
The model assigns no subsystems; reactions are grouped by the KEGG pathway of their KEGG reaction, so a group may be only a fragment of its pathway. Arrows are two-way because the pipeline did not curate directions.

1. 3,4-Dihydroxy-L-phenylalanine carboxy-lyase (MNXR159_i), EC 4.1.1.25, 4.1.1.28
   H(+) + L-dopa zwitterion ⇌ CO(2) + dopamine  (intracellular)
   Genes: mfnA [MJ_0050]